One subsystem of Pseudomonas_syringae_pv__syringae_B728a_SEED_model (roschlec/phdproject), a genome-scale metabolic model of Pseudomonas syringae: 15 reactions and 15 genes.
The model file names no subsystems; reactions are grouped by the subsystem or pathway that their identifiers have in BiGG, VMH, KEGG or MetaCyc, so a group may be only a fragment of its pathway.

1. 5 6 7 8 tetrahydrobiopterin NAD plus oxidoreductase, EC 1.5.1.34, 1.6.99.7
   NADH + H+ + Dihydrobiopterin <=> NAD + Tetrahydrobiopterin  (cytosol_0)
   Genes: fig|205918.64.peg.2985

2. 5 6 7 8 tetrahydrobiopterin NADP plus oxidoreductase, EC 1.5.1.34
   NADPH + H+ + Dihydrobiopterin <=> NADP + Tetrahydrobiopterin  (cytosol_0)
   Genes: fig|205918.64.peg.2985

3. chorismate:L-glutamine aminotransferase, EC 2.6.1.85
   L-Glutamine + Chorismate <=> L-Glutamate + ADC  (cytosol_0)
   Genes: fig|205918.64.peg.4675 or fig|205918.64.peg.4675 or fig|205918.64.peg.2094

4. 7,8-dihydropteroate:L-glutamate ligase (ADP-forming), EC 6.3.2.12, 6.3.2.17
   ATP + L-Glutamate + Dihydropteroate => ADP + Phosphate + H+ + Dihydrofolate  (cytosol_0)
   Genes: fig|205918.64.peg.1680 and fig|205918.64.peg.1680

5. Tetrahydrofolate:L-glutamate gamma-ligase (ADP-forming), EC 6.3.2.17
   ATP + L-Glutamate + Tetrahydrofolate => ADP + Phosphate + H+ + THF-L-glutamate  (cytosol_0)
   Genes: fig|205918.64.peg.1680 and fig|205918.64.peg.1680

6. 4-amino-4-deoxychorismate pyruvate-lyase, EC 4.1.3.38
   ADC => Pyruvate + H+ + ABEE  (cytosol_0)
   Genes: fig|205918.64.peg.1665

7. 2 amino 4 hydroxy 6 hydroxymethyl 7 8 dihydropteridine diphosphate 4 aminobenzoate 2 amino 4 hydroxydihydropteridine 6 methenyltransferase, EC 2.5.1.15
   ABEE + 2-Amino-4-hydroxy-6-hydroxymethyl-7-8-dihydropteridinediphosphate => PPi + H+ + Dihydropteroate  (cytosol_0)
   Genes: fig|205918.64.peg.4268

8. 2 amino 4 hydroxy 6 hydroxymethyl 7 8 dihydropteridine 4 aminobenzoate 2 amino 4 hydroxydihydropteridine 6 methenyltransferase, EC 2.5.1.15
   ABEE + 6-hydroxymethyl dihydropterin <=> H2O + Dihydropteroate  (cytosol_0)
   Genes: fig|205918.64.peg.4268

9. GTP 8 9 hydrolase, EC 3.5.4.16
   H2O + GTP => Formamidopyrimidine nucleoside triphosphate  (cytosol_0)
   Genes: (fig|205918.64.peg.1866 or fig|205918.64.peg.1029) or fig|205918.64.peg.2295

10. formamidopyrimidine nucleoside triphosphate amidohydrolase, EC 3.5.4.16
   H2O + Formamidopyrimidine nucleoside triphosphate <=> Formate + H+ + 2,5-Diaminopyrimidine nucleoside triphosphate  (cytosol_0)
   Genes: (fig|205918.64.peg.1866 or fig|205918.64.peg.1029) or fig|205918.64.peg.2295

11. 2 5 Diaminopyrimidine nucleoside triphosphate mutase, EC 3.5.4.16
   2,5-Diaminopyrimidine nucleoside triphosphate <=> 2,5-Diamino-6-(5'-triphosphoryl-3',4'-trihydroxy-2'-oxopentyl)- amino-4-oxopyrimidine  (cytosol_0)
   Genes: (fig|205918.64.peg.1029 or fig|205918.64.peg.1866) or fig|205918.64.peg.2295

12. 2 Amino 4 hydroxy 6 erythro 1 2 3 trihydroxypropyl dihydropteridine triphosphate hydrolase, EC 3.5.4.16
   2,5-Diamino-6-(5'-triphosphoryl-3',4'-trihydroxy-2'-oxopentyl)- amino-4-oxopyrimidine => H2O + 7,8-Dihydroneopterin 3'-triphosphate  (cytosol_0)
   Genes: (fig|205918.64.peg.1866 or fig|205918.64.peg.1029) or fig|205918.64.peg.2295

13. 2 Amino 4 hydroxy 6 erythro 1 2 3 trihydroxypropyl dihydropteridine triphosphate phosphohydrolase alkaline optimum, EC 3.1.3.1
   3 H2O + 7,8-Dihydroneopterin 3'-triphosphate => 3 Phosphate + 3 H+ + Dihydroneopterin  (cytosol_0)
   Genes: fig|205918.64.peg.3131 or fig|205918.64.peg.4059 or fig|205918.64.peg.3116

14. 2 amino 4 hydroxy 6 D erythro 1 2 3 trihydroxypropyl 7 8 dihydropteridine glycolaldehyde lyase, EC 4.1.2.25
   Dihydroneopterin <=> Glycolaldehyde + 6-hydroxymethyl dihydropterin  (cytosol_0)
   Genes: fig|205918.64.peg.4728

15. ATP 2 amino 4 hydroxy 6 hydroxymethyl 7 8 dihydropteridine 6 pyrophosphotransferase, EC 2.7.6.3
   ATP + 6-hydroxymethyl dihydropterin <=> AMP + H+ + 2-Amino-4-hydroxy-6-hydroxymethyl-7-8-dihydropteridinediphosphate  (cytosol_0)
   Genes: fig|205918.64.peg.833 or fig|205918.64.peg.4727

Subsystem: Folate biosynthesis